Path2Models BMID000000141026: Vitamin B6 metabolism
Organism: Methylococcus capsulatus (strain ATCC 33009 / NCIMB 11132 / Bath)
4 reactions and 4 genes.
The model assigns no subsystems; reactions are grouped by the KEGG pathway of their KEGG reaction, so a group may be only a fragment of its pathway. Arrows are two-way because the pipeline did not curate directions.

1. NAD-dependent threonine 4-phosphate dehydrogenase (MNXR56517_i), EC 1.1.1.262
   2 H(+) + NADH(2-) + (2S)-2-amino-3-oxo-4-(phosphonatooxy)butanoate <=> 4-(phosphonooxy)-L-threonine + NAD(+)  (intracellular)
   Genes: pdxA [MCA0603]
   KEGG R05681

2. O-Phospho-4-hydroxy-L-threonine phospho-lyase (adding water) (MNXR239_i), EC 4.2.3.1
   H2O + 4-(phosphonooxy)-L-threonine <=> 4-hydroxy-L-threonine + phosphate  (intracellular)
   Genes: thrC [MCA0596]
   KEGG R05086

3. O-Phospho-4-hydroxy-L-threonine:2-oxoglutarate aminotransferase (MNXR32039_i), EC 2.6.1.52
   2-oxoglutarate + 4-(phosphonooxy)-L-threonine <=> (R)-3-hydroxy-2-oxo-4-(phosphonatoooxy)butanoate + L-glutamate  (intracellular)
   Genes: serC [MCA1420]
   KEGG R05085

4. pyridoxine 5'-phosphate synthase (MNXR8716_i), EC 2.6.99.2
   H(+) + 2 H2O + pyridoxine 5'-phosphate(2-) + phosphate <=> 3-ammonio-2-oxopropyl phosphate(1-) + 1-deoxy-D-xylulose 5-phosphate(2-)  (intracellular)
   Genes: pdxJ [MCA1667]
   KEGG R05838